Metabolic pathways - Stutzerimonas balearica (part 8 of 8)
KEGG pathway pbm01100
Organism: Stutzerimonas balearica (Prokaryotes > Bacteria > other Gammaproteobacteria > Stutzerimonas)
Derived from the reference map by orthology, which does not show that the pathway is active here.

Further reactions:
  1,2-Diacyl-sn-glycerol <=> Phosphatidate. ATP + 1,2-Diacyl-sn-glycerol <=> ADP + Phosphatidate (R02240, EC 2.7.1.107). Catalysed by diacylglycerol kinase (ATP): CL52_03825, CL52_19425.
  3-(Methylthio)propanoate <=> 1,2-Dihydroxy-5-(methylthio)pent-1-en-3-one. 1,2-Dihydroxy-5-(methylthio)pent-1-en-3-one + Oxygen <=> 3-(Methylthio)propanoate + Formate + CO (R07363, EC 1.13.11.53). Catalysed by 1,2-dihydroxy-3-keto-5-methylthiopentene dioxygenase: CL52_07965.
  Phytic acid <=> D-myo-Inositol 1,2,4,5,6-pentakisphosphate. Phytic acid + H2O <=> D-myo-Inositol 1,2,4,5,6-pentakisphosphate + Orthophosphate (R03371, EC 3.1.3.8). Catalysed by 3-phytase: CL52_09350.
  Ethanolamine <=> Acetaldehyde. Ethanolamine <=> Acetaldehyde + Ammonia (R00749, EC 4.3.1.7). Catalysed by ethanolamine ammonia-lyase large subunit: CL52_03330; ethanolamine ammonia-lyase small subunit: CL52_03325.
  CDP-diacylglycerol <=> Phosphatidylglycerophosphate. CDP-diacylglycerol + sn-Glycerol 3-phosphate <=> CMP + Phosphatidylglycerophosphate (R01801, EC 2.7.8.5). Catalysed by CDP-diacylglycerol---glycerol-3-phosphate 3-phosphatidyltransferase: CL52_08965.
  Phosphatidylglycerophosphate <=> Phosphatidylglycerol. Phosphatidylglycerophosphate + H2O <=> Phosphatidylglycerol + Orthophosphate (R02029, EC 3.1.3.27). Catalysed by phosphatidylglycerophosphatase A: CL52_17405.
  Cardiolipin <=> Phosphatidylglycerol. 2 Phosphatidylglycerol <=> Cardiolipin + Glycerol (R07390, EC 2.7.8.-). Catalysed by cardiolipin synthase A/B: CL52_09465, CL52_15680.
  Cardiolipin <=> Phosphatidylglycerol. Phosphatidylglycerol + Phosphatidylethanolamine <=> Cardiolipin + Ethanolamine (R11062, EC 2.7.8.-). Catalysed by cardiolipin synthase C: CL52_02215.
  D-Glucose 6-phosphate <=> D-Glucose. ATP + D-Glucose <=> ADP + D-Glucose 6-phosphate (R00299, EC 2.7.1.2). Catalysed by glucokinase: CL52_07750.
  D-Glucose 6-phosphate <=> D-Fructose 6-phosphate (R00771, EC 5.3.1.9). Catalysed by glucose-6-phosphate isomerase: CL52_04555.
  Glutathione <=> Cys-Gly. Glutathione + H2O <=> Cys-Gly + L-Glutamate (R00494, EC 3.4.19.13). Catalysed by gamma-glutamyltranspeptidase / glutathione hydrolase: CL52_19225.
  Cys-Gly <=> Glycine + L-Cysteine. Cys-Gly + H2O <=> L-Cysteine + Glycine (R00899, EC 3.4.11.1, 3.4.11.2). Catalysed by leucyl aminopeptidase: CL52_05930; aminopeptidase N: pepN (CL52_11475).
  Glutathione <=> (5-L-Glutamyl)-L-amino acid. Glutathione + L-Amino acid <=> Cys-Gly + (5-L-Glutamyl)-L-amino acid (R01262, EC 2.3.2.2). Catalysed by gamma-glutamyltranspeptidase / glutathione hydrolase: CL52_19225.
  Glutathione <=> R-S-Glutathione. RX + Glutathione <=> Halide + R-S-Glutathione (R03522, EC 2.5.1.18). Catalysed by glutathione S-transferase: CL52_07605, CL52_07910, CL52_12250, CL52_14325.
  R-S-Glutathione <=> R-S-Cysteinylglycine. R-S-Glutathione + H2O <=> R-S-Cysteinylglycine + L-Glutamate (R03916, EC 2.3.2.2). Catalysed by gamma-glutamyltranspeptidase / glutathione hydrolase: CL52_19225.
  R-S-Cysteinylglycine <=> S-Substituted L-cysteine. R-S-Cysteinylglycine + H2O <=> S-Substituted L-cysteine + Glycine (R04951, EC 3.4.11.1, 3.4.11.2). Catalysed by leucyl aminopeptidase: CL52_05930; aminopeptidase N: pepN.
  Glutathione disulfide <=> Glutathione. 2 Glutathione + NADP+ <=> Glutathione disulfide + NADPH + H+ (R00115, EC 1.8.1.7). Catalysed by glutathione reductase (NADPH): CL52_09040.
  Glutathione disulfide <=> Glutathione. Hydrogen peroxide + 2 Glutathione <=> Glutathione disulfide + 2 H2O (R00274, EC 1.11.1.9). Catalysed by glutathione peroxidase: CL52_06690, CL52_12260, CL52_15750.
  L-Fucose <=> L-Fucono-1,5-lactone. L-Fucose + NAD+ <=> L-Fucono-1,5-lactone + NADH + H+ (R08926, EC 1.1.1.122). Catalysed by D-threo-aldose 1-dehydrogenase: CL52_00640.
  Nitroalkane <=> Nitrite. Ethylnitronate + Oxygen + Reduced FMN <=> Acetaldehyde + Nitrite + FMN + H2O (R00025, EC 1.13.12.16). Catalysed by nitronate monooxygenase: CL52_18595.
  Peptide <=> L-Proline. Peptide + H2O <=> L-Proline + Peptide (R00135, EC 3.4.11.5). Catalysed by proline iminopeptidase: CL52_01555.
  4-Hydroxy-2-oxoglutarate <=> Glyoxylate. 4-Hydroxy-2-oxoglutarate <=> Pyruvate + Glyoxylate (R00470, EC 4.1.3.42). Catalysed by 2-dehydro-3-deoxyphosphogluconate aldolase / (4S)-4-hydroxy-2-oxoglutarate aldolase: CL52_07800, CL52_16830.
  L-Asparagine <=> L-Aspartate. L-Asparagine + H2O <=> L-Aspartate + Ammonia (R00485, EC 3.5.1.1). Catalysed by L-asparaginase: CL52_11595, CL52_19755.
  L-Asparagine <=> L-Aspartate. ATP + L-Aspartate + L-Glutamine + H2O <=> AMP + Diphosphate + L-Asparagine + L-Glutamate (R00578, EC 6.3.5.4). Catalysed by asparagine synthase (glutamine-hydrolysing): CL52_07010.
  ITP <=> IMP. ITP + H2O <=> IMP + Diphosphate (R00720, EC 3.6.1.66). Catalysed by XTP/dITP diphosphohydrolase: CL52_19090; nucleoside triphosphate diphosphatase: CL52_07075.
  ITP <=> IDP. ATP + IDP <=> ADP + ITP (R00722, EC 2.7.4.6). Catalysed by nucleoside-diphosphate kinase: CL52_06045.
  Ethanol <=> Acetaldehyde. Ethanol + NADP+ <=> Acetaldehyde + NADPH + H+ (R00746, EC 1.1.1.2). Catalysed by alcohol dehydrogenase (NADP+): CL52_06125.
  Ethanol <=> Acetaldehyde. Ethanol + NAD+ <=> Acetaldehyde + NADH + H+ (R00754, EC 1.1.1.1). Catalysed by S-(hydroxymethyl)glutathione dehydrogenase / alcohol dehydrogenase: CL52_10505, CL52_12870; alcohol dehydrogenase, propanol-preferring: CL52_00760, CL52_17355.
  ADP-ribose <=> D-Ribose 5-phosphate. ADP-ribose + H2O <=> AMP + D-Ribose 5-phosphate (R01054, EC 3.6.1.13, 3.6.1.-). Catalysed by ADP-ribose diphosphatase: nudF (CL52_18365); ADP compounds hydrolase: CL52_19280.
  Butanal <=> Butanoyl-CoA. Butanal + CoA + NAD+ <=> Butanoyl-CoA + NADH + H+ (R01172, EC 1.2.1.10, 1.2.1.87). Catalysed by acetaldehyde/propanal dehydrogenase: CL52_14715.
  O-Acetyl-L-homoserine <=> L-Homocysteine. O-Acetyl-L-homoserine + Hydrogen sulfide <=> L-Homocysteine + Acetate (R01287, EC 2.5.1.49). Catalysed by O-acetylhomoserine (thiol)-lyase: CL52_02690.
  2-Oxosuccinamate <=> Oxaloacetate. 2-Oxosuccinamate + H2O <=> Oxaloacetate + Ammonia (R00348, EC 3.5.1.3). Catalysed by omega-amidase: CL52_06095.
  Acyl-[acyl-carrier protein] <=> trans-2,3-Dehydroacyl-[acyl-carrier protein]. Acyl-[acyl-carrier protein] + NADP+ <=> trans-2,3-Dehydroacyl-[acyl-carrier protein] + NADPH + H+ (R01404, EC 1.3.1.10). Catalysed by enoyl-[acyl-carrier protein] reductase I: CL52_08895.
  5-Methylcytosine <=> Thymine. 5-Methylcytosine + H2O <=> Thymine + Ammonia (R01411, EC 3.5.4.1). Catalysed by cytosine/creatinine deaminase: CL52_17255.
  Cob(I)alamin <=> Cobamide coenzyme. ATP + Cob(I)alamin <=> Triphosphate + Cobamide coenzyme (R01492, EC 2.5.1.17). Catalysed by cob(I)alamin adenosyltransferase: CL52_05260, CL52_17385.
  Deoxycytidine <=> dCMP. dCMP + H2O <=> Deoxycytidine + Orthophosphate (R01664, EC 3.1.3.5). Catalysed by 5'/3'-nucleotidase: CL52_12840.
  Pyridoxal <=> Pyridoxamine. Pyridoxamine + H2O + Oxygen <=> Pyridoxal + Ammonia + Hydrogen peroxide (R01710, EC 1.4.3.5). Catalysed by pyridoxamine 5'-phosphate oxidase: CL52_13060.
  Pyridoxal <=> Pyridoxine. Pyridoxine + Oxygen <=> Pyridoxal + Hydrogen peroxide (R01711, EC 1.4.3.5). Catalysed by pyridoxamine 5'-phosphate oxidase: CL52_13060.
  (R)-S-Lactoylglutathione <=> (R)-Lactate. (R)-S-Lactoylglutathione + H2O <=> Glutathione + (R)-Lactate (R01736, EC 3.1.2.6). Catalysed by hydroxyacylglutathione hydrolase: CL52_03855, CL52_08935, CL52_15790.
  O-Acetyl-L-homoserine <=> L-Homoserine. Acetyl-CoA + L-Homoserine <=> CoA + O-Acetyl-L-homoserine (R01776, EC 2.3.1.31). Catalysed by homoserine O-acetyltransferase/O-succinyltransferase: metX.
  O-Acetyl-L-homoserine <=> L-Homocysteine. O-Acetyl-L-homoserine + Thiosulfate + Thioredoxin + H+ <=> L-Homocysteine + Sulfite + Thioredoxin disulfide + Acetate (R02026). Catalysed by O-acetylhomoserine (thiol)-lyase: CL52_02690.
  Nicotinamide-beta-riboside <=> Nicotinamide D-ribonucleotide. Nicotinamide D-ribonucleotide + H2O <=> Nicotinamide-beta-riboside + Orthophosphate (R02323, EC 3.1.3.5). Catalysed by 5'/3'-nucleotidase: CL52_12840.
  Nicotinamide D-ribonucleotide <=> NAD+. NAD+ + H2O <=> AMP + Nicotinamide D-ribonucleotide (R00103, EC 3.6.1.22, 3.6.1.9). Catalysed by NAD+ diphosphatase: CL52_09155; nucleoside triphosphate diphosphatase: CL52_07075.
  Nicotinamide D-ribonucleotide <=> NAD+. ATP + Nicotinamide D-ribonucleotide <=> Diphosphate + NAD+ (R00137, EC 2.7.7.18). Catalysed by nicotinate-nucleotide adenylyltransferase: CL52_18215.
  Nicotinamide D-ribonucleotide <=> Nicotinate D-ribonucleotide. Nicotinamide D-ribonucleotide + H2O <=> Nicotinate D-ribonucleotide + Ammonia (R02322, EC 3.5.1.42). Catalysed by nicotinamide-nucleotide amidase: CL52_09535, CL52_13155.
  Deoxyuridine <=> dUMP. dUMP + H2O <=> Deoxyuridine + Orthophosphate (R02102, EC 3.1.3.5). Catalysed by 5'/3'-nucleotidase: CL52_12840.
  Deoxyuridine <=> Uracil. Deoxyuridine + Orthophosphate <=> Uracil + 2-Deoxy-D-ribose 1-phosphate (R02484, EC 2.4.2.4). Catalysed by thymidine phosphorylase: CL52_17155.
  (R)-S-Lactoylglutathione <=> Methylglyoxal. (R)-S-Lactoylglutathione <=> Glutathione + Methylglyoxal (R02530, EC 4.4.1.5). Catalysed by lactoylglutathione lyase: CL52_01730, CL52_14330, CL52_15380.
  beta-D-Fructose 6-phosphate <=> alpha-D-Glucose 6-phosphate. alpha-D-Glucose 6-phosphate <=> beta-D-Fructose 6-phosphate (R02740, EC 5.3.1.9). Catalysed by glucose-6-phosphate isomerase: CL52_04555.
  3-Oxoacyl-[acyl-carrier protein] <=> (3R)-3-Hydroxyacyl-[acyl-carrier protein]. (3R)-3-Hydroxyacyl-[acyl-carrier protein] + NADP+ <=> 3-Oxoacyl-[acyl-carrier protein] + NADPH + H+ (R02767, EC 1.1.1.100). Catalysed by 3-oxoacyl-[acyl-carrier protein] reductase: CL52_00660, fabG.
  (3R)-3-Hydroxyacyl-[acyl-carrier protein] <=> trans-2,3-Dehydroacyl-[acyl-carrier protein]. (3R)-3-Hydroxyacyl-[acyl-carrier protein] <=> trans-2,3-Dehydroacyl-[acyl-carrier protein] + H2O (R10208, EC 4.2.1.59). Catalysed by 3-hydroxyacyl-[acyl-carrier protein] dehydratase / trans-2-decenoyl-[acyl-carrier protein] isomerase: CL52_08375; 3-hydroxyacyl-[acyl-carrier-protein] dehydratase: CL52_12950.
  UDP-N-acetylmuramoyl-L-alanine <=> UDP-N-acetylmuramoyl-L-alanyl-D-glutamate. ATP + UDP-N-acetylmuramoyl-L-alanine + D-Glutamate <=> ADP + Orthophosphate + UDP-N-acetylmuramoyl-L-alanyl-D-glutamate (R02783, EC 6.3.2.9). Catalysed by UDP-N-acetylmuramoylalanine--D-glutamate ligase: murD (CL52_15970).
  UDP-N-acetylmuramoyl-L-alanyl-gamma-D-glutamyl-L-lysine <=> UDPMurNAc(oyl-L-Ala-D-gamma-Glu-L-Lys-D-Ala-D-Ala). ATP + UDP-N-acetylmuramoyl-L-alanyl-gamma-D-glutamyl-L-lysine + D-Alanyl-D-alanine <=> ADP + Orthophosphate + UDPMurNAc(oyl-L-Ala-D-gamma-Glu-L-Lys-D-Ala-D-Ala) (R04573, EC 6.3.2.10). Catalysed by UDP-N-acetylmuramoyl-tripeptide--D-alanyl-D-alanine ligase: CL52_15980.
  UDPMurNAc(oyl-L-Ala-D-gamma-Glu-L-Lys-D-Ala-D-Ala) <=> MurAc(oyl-L-Ala-D-gamma-Glu-L-Lys-D-Ala-D-Ala)-diphospho-undecaprenol. UDPMurNAc(oyl-L-Ala-D-gamma-Glu-L-Lys-D-Ala-D-Ala) + di-trans,poly-cis-Undecaprenyl phosphate <=> UMP + MurAc(oyl-L-Ala-D-gamma-Glu-L-Lys-D-Ala-D-Ala)-diphospho-undecaprenol (R05629, EC 2.7.8.13). Catalysed by phospho-N-acetylmuramoyl-pentapeptide-transferase: CL52_15975.
  MurAc(oyl-L-Ala-D-gamma-Glu-L-Lys-D-Ala-D-Ala)-diphospho-undecaprenol <=> Undecaprenyl-diphospho-N-acetylmuramoyl-(N-acetylglucosamine)-L-alanyl-gamma-D-glutamyl-L-lysyl-D-alanyl-D-alanine. MurAc(oyl-L-Ala-D-gamma-Glu-L-Lys-D-Ala-D-Ala)-diphospho-undecaprenol + UDP-N-acetyl-alpha-D-glucosamine <=> Undecaprenyl-diphospho-N-acetylmuramoyl-(N-acetylglucosamine)-L-alanyl-gamma-D-glutamyl-L-lysyl-D-alanyl-D-alanine + UDP (R05662, EC 2.4.1.227). Catalysed by UDP-N-acetylglucosamine--N-acetylmuramyl-(pentapeptide) pyrophosphoryl-undecaprenol N-acetylglucosamine transferase: murG.
  XTP <=> Xanthosine 5'-phosphate. XTP + H2O <=> Xanthosine 5'-phosphate + Diphosphate (R02720, EC 3.6.1.66). Catalysed by XTP/dITP diphosphohydrolase: CL52_19090.
  Pantetheine <=> Pantetheine 4'-phosphate. ATP + Pantetheine <=> ADP + Pantetheine 4'-phosphate (R02971, EC 2.7.1.33). Catalysed by type III pantothenate kinase: CL52_17790.
  Reduced coenzyme F420 <=> Coenzyme F420. Coenzyme F420 + Hydrogen <=> Reduced coenzyme F420 (R03025, EC 1.12.98.1). Catalysed by coenzyme F420 hydrogenase subunit beta: CL52_07485.
  UDP-N-acetylmuramoyl-L-alanine <=> UDP-N-acetylmuramate. ATP + UDP-N-acetylmuramate + L-Alanine <=> ADP + Orthophosphate + UDP-N-acetylmuramoyl-L-alanine (R03193, EC 6.3.2.8). Catalysed by UDP-N-acetylmuramate--alanine ligase: murC (CL52_15955).
  2-Carboxy-2,5-dihydro-5-oxofuran-2-acetate <=> 2-Oxo-2,3-dihydrofuran-5-acetate. 2-Carboxy-2,5-dihydro-5-oxofuran-2-acetate <=> 2-Oxo-2,3-dihydrofuran-5-acetate + CO2 (R03470, EC 4.1.1.44). Catalysed by 4-carboxymuconolactone decarboxylase: CL52_03935.
  3'-AMP <=> Adenosine. 3'-AMP + H2O <=> Adenosine + Orthophosphate (R01562, EC 3.1.3.6). Catalysed by 5'/3'-nucleotidase: CL52_12840.
  3'-UMP <=> Uridine. 3'-UMP + H2O <=> Uridine + Orthophosphate (R01877, EC 3.1.3.6). Catalysed by 5'/3'-nucleotidase: CL52_12840.
  Cyanate <=> Carbamate. Cyanate + H+ + HCO3- <=> CO2 + Carbamate (R03546, EC 4.2.1.104). Catalysed by cyanate lyase: CL52_17250.
  Carbamate <=> Carbamoyl phosphate. ATP + Carbamate <=> ADP + Carbamoyl phosphate (R01395, EC 2.7.2.2, 6.3.5.5). Catalysed by carbamate kinase: CL52_08855; carbamoyl-phosphate synthase large subunit: carB; carbamoyl-phosphate synthase small subunit: CL52_04430.
  Hydrogen selenide <=> Selenophosphoric acid. ATP + Hydrogen selenide + H2O <=> AMP + Selenophosphoric acid + Orthophosphate (R03595, EC 2.7.9.3). Catalysed by selenide, water dikinase: CL52_08425.
  Selenophosphoric acid <=> L-Selenocysteinyl-tRNA(Sec). L-Seryl-tRNA(Sec) + Selenophosphoric acid <=> L-Selenocysteinyl-tRNA(Sec) + Orthophosphate (R08219, EC 2.9.1.1). Catalysed by L-seryl-tRNA(Ser) seleniumtransferase: CL52_00570.
  Glutaminyl-tRNA <=> L-Glutamine. ATP + L-Glutamine + tRNA(Gln) <=> AMP + Diphosphate + Glutaminyl-tRNA (R03652, EC 6.1.1.18). Catalysed by glutaminyl-tRNA synthetase: CL52_08665.
  Phylloquinone <=> Phylloquinol. Phylloquinone + NADH + H+ <=> Phylloquinol + NAD+ (R03816, EC 1.6.5.2). Catalysed by NAD(P)H dehydrogenase (quinone): CL52_06370, CL52_13925.
  Glutaminyl-tRNA <=> L-Glutamyl-tRNA(Gln). Glutaminyl-tRNA + L-Glutamate + Orthophosphate + ADP <=> L-Glutamyl-tRNA(Gln) + L-Glutamine + ATP + H2O (R03905, EC 6.3.5.7). Catalysed by aspartyl-tRNA(Asn)/glutamyl-tRNA(Gln) amidotransferase subunit A: CL52_16290; aspartyl-tRNA(Asn)/glutamyl-tRNA(Gln) amidotransferase subunit B: gatB (CL52_16295); aspartyl-tRNA(Asn)/glutamyl-tRNA(Gln) amidotransferase subunit C: CL52_16285.
  3'-CMP <=> Cytidine. 3'-CMP + H2O <=> Cytidine + Orthophosphate (R02370, EC 3.1.3.6). Catalysed by 5'/3'-nucleotidase: CL52_12840.
  2-Hydroxyglutarate <=> 2-Hydroxyglutaryl-CoA. Acetyl-CoA + 2-Hydroxyglutarate <=> Acetate + 2-Hydroxyglutaryl-CoA (R04000, EC 2.8.3.12). Catalysed by glutaconate CoA-transferase, subunit A: CL52_07390; glutaconate CoA-transferase, subunit B: CL52_07395.
  3-Hydroxyisovaleryl-CoA <=> 3-Methylcrotonyl-CoA. 3-Hydroxyisovaleryl-CoA <=> 3-Methylcrotonyl-CoA + H2O (R04137, EC 4.2.1.17). Catalysed by enoyl-CoA hydratase: CL52_10055; 3-hydroxyacyl-CoA dehydrogenase / enoyl-CoA hydratase / 3-hydroxybutyryl-CoA epimerase / enoyl-CoA isomerase: fadB.
  (2S,3S)-3-Hydroxy-2-methylbutanoyl-CoA <=> 2-Methylacetoacetyl-CoA. (2S,3S)-3-Hydroxy-2-methylbutanoyl-CoA + NAD+ <=> 2-Methylacetoacetyl-CoA + NADH + H+ (R04203, EC 1.1.1.35). Catalysed by 3-hydroxyacyl-CoA dehydrogenase / enoyl-CoA hydratase / 3-hydroxybutyryl-CoA epimerase / enoyl-CoA isomerase: fadB.
  (2S,3S)-3-Hydroxy-2-methylbutanoyl-CoA <=> 2-Methylbut-2-enoyl-CoA. (2S,3S)-3-Hydroxy-2-methylbutanoyl-CoA <=> 2-Methylbut-2-enoyl-CoA + H2O (R04204, EC 4.2.1.17). Catalysed by enoyl-CoA hydratase: CL52_10055; 3-hydroxyacyl-CoA dehydrogenase / enoyl-CoA hydratase / 3-hydroxybutyryl-CoA epimerase / enoyl-CoA isomerase: fadB.
  2-Methylbut-2-enoyl-CoA <=> (S)-2-Methylbutanoyl-CoA. (S)-2-Methylbutanoyl-CoA + Acceptor <=> 2-Methylbut-2-enoyl-CoA + Reduced acceptor (R03172, EC 1.3.8.1, 1.3.8.7). Catalysed by butyryl-CoA dehydrogenase: CL52_10095; acyl-CoA dehydrogenase: CL52_09405, CL52_10790, CL52_16985.
  Selenohomocysteine <=> L-Selenomethionine. Selenohomocysteine + 5-Methyltetrahydropteroyltri-L-glutamate <=> L-Selenomethionine + Tetrahydropteroyltri-L-glutamate (R09365, EC 2.1.1.13, 2.1.1.14). Catalysed by 5-methyltetrahydrofolate--homocysteine methyltransferase: CL52_09245; 5-methyltetrahydropteroyltriglutamate--homocysteine methyltransferase: CL52_05830.
  L-Selenomethionine <=> Selenomethionyl-tRNA(Met). ATP + L-Selenomethionine + tRNA(Met) <=> AMP + Diphosphate + Selenomethionyl-tRNA(Met) (R04773, EC 6.1.1.10). Catalysed by methionyl-tRNA synthetase: metG (CL52_14580).
  Guanosine 3'-phosphate <=> Guanosine. Guanosine 3'-phosphate + H2O <=> Guanosine + Orthophosphate (R02148, EC 3.1.3.6). Catalysed by 5'/3'-nucleotidase: CL52_12840.
  Ethanol <=> Acetaldehyde. Ethanol + 2 Ferricytochrome c <=> 2 Ferrocytochrome c + Acetaldehyde + 2 H+ (R05198, EC 1.1.2.8). Catalysed by alcohol dehydrogenase (cytochrome c): CL52_09455, CL52_09750.
  trans-3-Chloroallyl aldehyde <=> trans-3-Chloro-2-propene-1-ol. trans-3-Chloro-2-propene-1-ol + NAD+ <=> trans-3-Chloroallyl aldehyde + NADH + H+ (R05233, EC 1.1.1.1). Catalysed by S-(hydroxymethyl)glutathione dehydrogenase / alcohol dehydrogenase: CL52_10505, CL52_12870; alcohol dehydrogenase, propanol-preferring: CL52_00760, CL52_17355.
  cis-3-Chloroallyl aldehyde <=> cis-3-Chloro-2-propene-1-ol. cis-3-Chloro-2-propene-1-ol + NAD+ <=> cis-3-Chloroallyl aldehyde + NADH + H+ (R05234, EC 1.1.1.1). Catalysed by S-(hydroxymethyl)glutathione dehydrogenase / alcohol dehydrogenase: CL52_10505, CL52_12870; alcohol dehydrogenase, propanol-preferring: CL52_00760, CL52_17355.
  Chloroacetaldehyde <=> 2-Chloroethanol. 2-Chloroethanol + 2 Ferricytochrome c <=> Chloroacetaldehyde + 2 Ferrocytochrome c + 2 H+ (R05285, EC 1.1.2.8). Catalysed by alcohol dehydrogenase (cytochrome c): CL52_09455, CL52_09750.
  Fluorene <=> Fluoren-9-ol. Fluorene + Oxygen + NADH + H+ <=> Fluoren-9-ol + NAD+ + H2O (R05422, EC 1.14.12.12). Catalysed by naphthalene 1,2-dioxygenase ferredoxin component: CL52_14605; naphthalene 1,2-dioxygenase subunit alpha: CL52_14610; naphthalene 1,2-dioxygenase subunit beta: CL52_14615; naphthalene 1,2-dioxygenase ferredoxin reductase component: CL52_14600.
  4-Chlorocatechol <=> 5-Chloro-2-hydroxymuconic semialdehyde. 4-Chlorocatechol + Oxygen <=> 5-Chloro-2-hydroxymuconic semialdehyde (R05406, EC 1.13.11.2). Catalysed by catechol 2,3-dioxygenase: CL52_14695.
  Biuret <=> Urea-1-carboxylate. Biuret + H2O <=> Urea-1-carboxylate + Ammonia (R05563, EC 3.5.1.84). Catalysed by biuret amidohydrolase: CL52_00675.
  L-Allothreonine <=> Glycine. L-Allothreonine <=> Glycine + Acetaldehyde (R06171, EC 4.1.2.48). Catalysed by threonine aldolase: CL52_08780.
  Anthracene <=> Anthracene-cis-1,2-dihydrodiol. Anthracene + Oxygen + NADH + H+ <=> Anthracene-cis-1,2-dihydrodiol + NAD+ (R07704, EC 1.14.12.12). Catalysed by naphthalene 1,2-dioxygenase ferredoxin component: CL52_14605; naphthalene 1,2-dioxygenase subunit alpha: CL52_14610; naphthalene 1,2-dioxygenase subunit beta: CL52_14615; naphthalene 1,2-dioxygenase ferredoxin reductase component: CL52_14600.
  Anthracene-cis-1,2-dihydrodiol <=> 1,2-Anthracenediol. Anthracene-cis-1,2-dihydrodiol + NAD+ <=> 1,2-Anthracenediol + NADH + H+ (R07705, EC 1.3.1.29). Catalysed by cis-1,2-dihydro-1,2-dihydroxynaphthalene/dibenzothiophene dihydrodiol dehydrogenase: CL52_14620.
  2-Fluorobenzoate <=> 2-Fluorocyclohexadiene-cis,cis-1,2-diol-1-carboxylate. 2-Fluorobenzoate + NADH + H+ + Oxygen <=> 2-Fluorocyclohexadiene-cis,cis-1,2-diol-1-carboxylate + NAD+ (R08100, EC 1.14.12.10). Catalysed by benzoate/toluate 1,2-dioxygenase subunit beta: CL52_07420; benzoate/toluate 1,2-dioxygenase reductase component: CL52_07425.
  3-Fluorobenzoate <=> 5-Fluorocyclohexadiene-cis,cis-1,2-diol-1-carboxylate. 3-Fluorobenzoate + NADH + H+ + Oxygen <=> 5-Fluorocyclohexadiene-cis,cis-1,2-diol-1-carboxylate + NAD+ (R08109, EC 1.14.12.10). Catalysed by benzoate/toluate 1,2-dioxygenase subunit beta: CL52_07420; benzoate/toluate 1,2-dioxygenase reductase component: CL52_07425.
  5-Fluorocyclohexadiene-cis,cis-1,2-diol-1-carboxylate <=> 4-Fluorocatechol. 5-Fluorocyclohexadiene-cis,cis-1,2-diol-1-carboxylate + NAD+ <=> 4-Fluorocatechol + NADH + CO2 + H+ (R08112, EC 1.3.1.25). Catalysed by dihydroxycyclohexadiene carboxylate dehydrogenase: benD.
  4-Fluorocatechol <=> 3-Fluoro-cis,cis-muconate. 4-Fluorocatechol + Oxygen <=> 3-Fluoro-cis,cis-muconate (R08115, EC 1.13.11.1). Catalysed by catechol 1,2-dioxygenase: CL52_07450.
  3-Fluoro-cis,cis-muconate <=> 4-Fluoromuconolactone (R08116, EC 5.5.1.1). Catalysed by muconate cycloisomerase: CL52_07440.
  4-Fluorobenzoate <=> 4-Fluorocyclohexadiene-cis,cis-1,2-diol-1-carboxylate. 4-Fluorobenzoate + NADH + H+ + Oxygen <=> 4-Fluorocyclohexadiene-cis,cis-1,2-diol-1-carboxylate + NAD+ (R08110, EC 1.14.12.10). Catalysed by benzoate/toluate 1,2-dioxygenase subunit beta: CL52_07420; benzoate/toluate 1,2-dioxygenase reductase component: CL52_07425.
  4-Fluorocyclohexadiene-cis,cis-1,2-diol-1-carboxylate <=> 4-Fluorocatechol. 4-Fluorocyclohexadiene-cis,cis-1,2-diol-1-carboxylate + NAD+ <=> 4-Fluorocatechol + NADH + CO2 + H+ (R08113, EC 1.3.1.25). Catalysed by dihydroxycyclohexadiene carboxylate dehydrogenase: benD.
  (S)-2-Aminobutanoate <=> 2-Oxobutanoate. (S)-2-Aminobutanoate + 2-Oxoglutarate <=> 2-Oxobutanoate + L-Glutamate (R10991, EC 2.6.1.42). Catalysed by branched-chain amino acid aminotransferase: CL52_18500.
  (S)-2-Aminobutanoate <=> gamma-L-Glutamyl-L-2-aminobutyrate. ATP + L-Glutamate + (S)-2-Aminobutanoate <=> ADP + Orthophosphate + gamma-L-Glutamyl-L-2-aminobutyrate (R10993, EC 6.3.2.2). Catalysed by glutamate---cysteine ligase: CL52_19480.
  gamma-L-Glutamyl-L-2-aminobutyrate <=> Ophthalmate. ATP + gamma-L-Glutamyl-L-2-aminobutyrate + Glycine <=> ADP + Orthophosphate + Ophthalmate (R10994, EC 6.3.2.3). Catalysed by glutathione synthase: CL52_18995.
  H. pylori KDO2-lipid IVA <=> Stearoyl-KDO2-lipid IVA. Octadecanoyl-[acyl-carrier protein] + H. pylori KDO2-lipid IVA <=> Stearoyl-KDO2-lipid IVA + Acyl-carrier protein (R12193, EC 2.3.1.-). Catalysed by Kdo2-lipid IVA lauroyltransferase/acyltransferase: CL52_00060, CL52_06940.
  Acyl-[acyl-carrier protein] <=> Acyl phosphate. Acyl-[acyl-carrier protein] + Orthophosphate <=> Acyl phosphate + Acyl-carrier protein (R12240, EC 2.3.1.274). Catalysed by phosphate acyltransferase: CL52_07300.
  Acyl-[acyl-carrier protein] + Malonyl-[acyl-carrier protein] <=> 3-Oxoacyl-[acyl-carrier protein] + CO2 + Acyl-carrier protein (R02768, EC 2.3.1.179, 2.3.1.41). Catalysed by 3-oxoacyl-[acyl-carrier-protein] synthase I: CL52_08370; 3-oxoacyl-[acyl-carrier-protein] synthase II: CL52_07320.

Other genes on the map:
  CL52_08120: cbb3-type cytochrome c oxidase subunit I [K00404; EC 7.1.1.9]
  CL52_08135: cbb3-type cytochrome c oxidase subunit I [K00404; EC 7.1.1.9]
  CL52_16930: cbb3-type cytochrome c oxidase subunit I [K00404; EC 7.1.1.9]
  CL52_08115: cbb3-type cytochrome c oxidase subunit II [K00405]
  CL52_08130: cbb3-type cytochrome c oxidase subunit II [K00405]
  CL52_08105: cytochrome Cbb3 [K00406]
  CL52_08125: cytochrome Cbb3 [K00406]
  CL52_08110: cytochrome oxidase [K00407]
  CL52_16055: ubiquinol-cytochrome C reductase [K00411; EC 7.1.1.8]
  CL52_16050: cytochrome B [K00412]
  CL52_16045: cytochrome C [K00413]
  CL52_06645: membrane protein [K00424; EC 7.1.1.7]
  CL52_00935: aminotransferase [K00507; EC 1.14.19.1]
  CL52_20590: ATP synthase F0F1 subunit A [K02108]
  CL52_14505: ATP synthase F0 subunit B [K02109]
  CL52_20580: ATP F0F1 synthase subunit B [K02109]
  CL52_20585: ATP synthase subunit C [K02110]
  CL52_20570: ATP F0F1 synthase subunit alpha [K02111; EC 7.1.2.2, 7.2.2.1]
  CL52_14530: ATP F0F1 synthase subunit beta [K02112; EC 7.1.2.2, 7.2.2.1]
  CL52_20560: ATP synthase F0F1 subunit beta [K02112; EC 7.1.2.2, 7.2.2.1]
  CL52_20575: ATP synthase F0F1 subunit delta [K02113]
  CL52_14525: ATP synthase F0F1 subunit epsilon [K02114]
  CL52_20555: ATP synthase F0F1 subunit epsilon [K02114]
  CL52_14495: H(+)-transporting ATPase [K02115]
  CL52_20565: ATP F0F1 synthase subunit gamma [K02115]
  CL52_00400: cysteine synthase [K02258]
  CL52_00405: cytochrome oxidase subunit I [K02274; EC 7.1.1.9]
  CL52_13710: cytochrome C oxidase subunit I [K02274; EC 7.1.1.9]
  CL52_00410: cytochrome B559 subunit alpha [K02275; EC 7.1.1.9]
  CL52_08180: cytochrome B561 [K02275; EC 7.1.1.9]
  CL52_13705: cytochrome B561 [K02275; EC 7.1.1.9]
  CL52_00395: MFS transporter [K02276; EC 7.1.1.9]
  CL52_13720: oxidase [K02277; EC 7.1.1.9]
  CL52_18490: ADP-heptose--LPS heptosyltransferase [K02841; EC 2.4.99.23]
  CL52_18495: ADP-heptose--LPS heptosyltransferase [K02843; EC 2.4.99.24]
  CL52_18485: glucosyltransferase I RfaG [K02844; EC 2.4.1.-]
  CL52_18480: heptose kinase [K02848; EC 2.7.1.235]
  CL52_15990: cell division protein [K03587; EC 3.4.16.4]
  mtgA (CL52_19135): peptidoglycan transglycosylase [K03814; EC 2.4.99.28]
  CL52_03555: NADH dehydrogenase [K03885; EC 1.6.5.9]
  CL52_04735: penicillin-binding protein [K05365; EC 2.4.99.28, 3.4.16.4]
  CL52_02605: peptidase [K05366; EC 2.4.99.28, 3.4.16.4]
  CL52_18200: penicillin-binding protein 2 [K05515; EC 3.4.16.4]
  CL52_18180: D-alanyl-D-alanine carboxypeptidase [K07258; EC 3.4.16.4]
  CL52_11290: D-alanyl-D-alanine carboxypeptidase [K07259; EC 3.4.16.4, 3.4.21.-]
  CL52_01405: chemotaxis protein [K08738]
  CL52_09990: cytochrome C biogenesis protein CcsA [K08738]
  CL52_16880: cytochrome C biogenesis protein CcsA [K08738]
  CL52_08175: cytochrome B561 [K15408; EC 7.1.1.9]
  CL52_04310: lipid carrier protein [K24843]

Modules complete in this genome:
  Valine/isoleucine biosynthesis, pyruvate => valine / 2-oxobutanoate => isoleucine (M00019)
  Serine biosynthesis, glycerate-3P => serine (M00020)
  Cysteine biosynthesis, serine => cysteine (M00021)
  Shikimate pathway, phosphoenolpyruvate + erythrose-4P => chorismate (M00022)
  Tryptophan biosynthesis, chorismate => tryptophan (M00023)
  Phenylalanine biosynthesis, chorismate => phenylpyruvate => phenylalanine (M00024)
  Riboflavin biosynthesis, plants and bacteria, GTP => riboflavin/FMN/FAD (M00125)
  C10-C20 isoprenoid biosynthesis, bacteria (M00364)
  Histidine biosynthesis, PRPP => histidine (M00026)
  De novo purine biosynthesis, PRPP + glutamine => IMP (M00048)
  Adenine ribonucleotide biosynthesis, IMP => ADP,ATP (M00049)
  Guanine ribonucleotide biosynthesis, IMP => GDP,GTP (M00050)
  Pyrimidine ribonucleotide biosynthesis, UMP => UDP/UTP,CDP/CTP (M00052)
  Cytochrome c oxidase, cbb3-type (M00156)
  Ectoine biosynthesis, aspartate => ectoine (M00033)
  Deoxyribonucleotide biosynthesis, ADP/GDP/CDP/UDP => dATP/dGTP/dCTP/dUTP (M00053)
  Tyrosine biosynthesis, chorismate => arogenate => tyrosine (M00040)
  beta-Oxidation, acyl-CoA synthesis (M00086)
  CMP-KDO biosynthesis, ribulose-5P => CMP-KDO (M00063)
  Cytochrome bd ubiquinol oxidase (M00153)
  Tyrosine degradation, tyrosine => homogentisate (M00044)
  NADH:quinone oxidoreductase, prokaryotes (M00144)
  Succinate dehydrogenase, prokaryotes (M00149)
  Citrate cycle, first carbon oxidation, oxaloacetate => 2-oxoglutarate (M00010)
  Citrate cycle, second carbon oxidation, 2-oxoglutarate => oxaloacetate (M00011)
  Glycolysis, core module involving three-carbon compounds (M00002)
  Gluconeogenesis, oxaloacetate => fructose-6P (M00003)
  PRPP biosynthesis, ribose-5P => PRPP (M00005)
  Glycolysis (Embden-Meyerhof pathway), glucose => pyruvate (M00001)
  NAD biosynthesis, aspartate => quinolinate => NAD (M00115)
  Ubiquinone biosynthesis, prokaryotes, chorismate (+ polyprenyl-PP) => ubiquinol (M00117)
  Glutathione biosynthesis, glutamate => glutathione (M00118)
  Pantothenate biosynthesis, valine/L-aspartate => pantothenate (M00119)
  Pentose phosphate pathway, non-oxidative phase, fructose-6P => ribose-5P (M00007)
  Entner-Doudoroff pathway, glucose-6P => glyceraldehyde-3P + pyruvate (M00008)
  Citrate cycle (TCA cycle, Krebs cycle) (M00009)
  Proline biosynthesis, glutamate => proline (M00015)
  Lysine biosynthesis, succinyl-DAP pathway, aspartate => lysine (M00016)
  Threonine biosynthesis, aspartate => homoserine => threonine (M00018)
  Coenzyme A biosynthesis, pantothenate => CoA (M00120)
  Heme biosynthesis, plants and bacteria, glutamate => heme (M00121)
  Biotin biosynthesis, pimeloyl-ACP/CoA => biotin (M00123)
  Pyridoxal phosphate biosynthesis, erythrose-4P => pyridoxal-P (M00124)
  C5 isoprenoid biosynthesis, non-mevalonate pathway (M00096)
  Denitrification, nitrate => nitrogen (M00529)
  Cytochrome bc1 complex respiratory unit (M00151)
  Cytochrome c oxidase, prokaryotes (M00155)
  UDP-Glc biosynthesis, Glc => UDP-Glc (M00549)
  Betaine biosynthesis, choline => betaine (M00555)
  Glycine cleavage system (M00621)
  Dissimilatory nitrate reduction, nitrate => ammonia (M00530)
  Catechol ortho-cleavage, catechol => 3-oxoadipate (M00568)
  Isoleucine biosynthesis, threonine => 2-oxobutanoate => isoleucine (M00570)
  Pimeloyl-ACP biosynthesis, BioC-BioH pathway, malonyl-ACP => pimeloyl-ACP (M00572)
  Catechol meta-cleavage, catechol => acetyl-CoA / 4-methylcatechol => propanoyl-CoA (M00569)
  F-type ATPase, prokaryotes and chloroplasts (M00157)
  Phosphate acetyltransferase-acetate kinase pathway, acetyl-CoA => acetate (M00579)
  Leucine biosynthesis, 2-oxoisovalerate => 2-oxoisocaproate (M00432)
  Fatty acid biosynthesis, elongation (M00083)
  Pyruvate oxidation, pyruvate => acetyl-CoA (M00307)
  beta-Oxidation (M00087)
  Phosphatidylethanolamine (PE) biosynthesis, PA => PS => PE (M00093)
  Arginine biosynthesis, ornithine => arginine (M00844)
  Siroheme biosynthesis, glutamyl-tRNA => siroheme (M00846)
  dTDP-L-Rha biosynthesis, Glc-1P => dTDP-L-Rha (M00793)
  Lipoic acid biosynthesis, plants and bacteria, octanoyl-ACP => dihydrolipoyl-E2/H (M00881)
  Molybdenum cofactor biosynthesis, GTP => molybdenum cofactor (M00880)
  Pyrimidine deoxyribonucleotide biosynthesis, UDP => dTTP (M00938)
  Proline degradation, proline => glutamate (M00970)
  Guanine ribonucleotide degradation, GMP => Urate (M00959)
  UDP-GlcNAc biosynthesis, prokaryotes, Fru-6P => UDP-GlcNAc (M00909)
  Adenine ribonucleotide degradation, AMP => Urate (M00958)
  Ubiquinone biosynthesis, O2-independent, prokaryotes, chorismate (+ polyprenyl-PP) => ubiquinol (M00989)
  UDP-MurNAc biosynthesis, Fru-6P => UDP-MurNAc (M00995)
  UDP-MurNAc biosynthesis, anhMurNAc => UDP-MurNAc (M00996)
  UDP-Galf biosynthesis, UDP-Glc => UDP-Galf (M01004)
  Methylcitrate cycle (M00982)
  GDP-Man biosynthesis, Fru-6P => GDP-Man (M01000)
  GDP-6-deoxy-Tal biosynthesis, GDP-Man => GDP-6-deoxy-Tal (M01019)

Related pathways:
  Glycolysis / Gluconeogenesis; Citrate cycle (TCA cycle); Pentose phosphate pathway; Pentose and glucuronate interconversions; Fructose and mannose metabolism; Galactose metabolism; Fatty acid biosynthesis; Fatty acid degradation; Ubiquinone and other terpenoid-quinone biosynthesis; Oxidative phosphorylation; Arginine biosynthesis; Purine metabolism; Pyrimidine metabolism; Alanine, aspartate and glutamate metabolism; Glycine, serine and threonine metabolism; Monobactam biosynthesis; Cysteine and methionine metabolism; Valine, leucine and isoleucine degradation; Valine, leucine and isoleucine biosynthesis; Lysine biosynthesis; Lysine degradation; Arginine and proline metabolism; Carbapenem biosynthesis; Histidine metabolism; Tyrosine metabolism; Phenylalanine metabolism; Chlorocyclohexane and chlorobenzene degradation; Benzoate degradation; Fluorobenzoate degradation; Tryptophan metabolism; Phenylalanine, tyrosine and tryptophan biosynthesis; Novobiocin biosynthesis; beta-Alanine metabolism; Taurine and hypotaurine metabolism; Selenocompound metabolism; Cyanoamino acid metabolism; D-Amino acid metabolism; Glutathione metabolism; Starch and sucrose metabolism; Amino sugar and nucleotide sugar metabolism; Streptomycin biosynthesis; Polyketide sugar unit biosynthesis; Acarbose and validamycin biosynthesis; Lipopolysaccharide biosynthesis; O-Antigen nucleotide sugar biosynthesis; Exopolysaccharide biosynthesis; Peptidoglycan biosynthesis; Teichoic acid biosynthesis; Glycerolipid metabolism; Inositol phosphate metabolism; Glycerophospholipid metabolism; alpha-Linolenic acid metabolism; Pyruvate metabolism; Dioxin degradation; Xylene degradation; Toluene degradation; Polycyclic aromatic hydrocarbon degradation; Chloroalkane and chloroalkene degradation; Naphthalene degradation; Aminobenzoate degradation; Glyoxylate and dicarboxylate metabolism; Nitrotoluene degradation; Propanoate metabolism; Ethylbenzene degradation; Styrene degradation; Butanoate metabolism; C5-Branched dibasic acid metabolism; One carbon pool by folate; Methane metabolism; Carbon fixation by Calvin cycle; Other carbon fixation pathways; Thiamine metabolism; Riboflavin metabolism; Vitamin B6 metabolism; Nicotinate and nicotinamide metabolism; Pantothenate and CoA biosynthesis; Biotin metabolism; Lipoic acid metabolism; Folate biosynthesis; Atrazine degradation; Porphyrin metabolism; Terpenoid backbone biosynthesis; Pinene, camphor and geraniol degradation; Nitrogen metabolism; Sulfur metabolism; Caprolactam degradation; Biosynthesis of various plant secondary metabolites; Biosynthesis of unsaturated fatty acids; Biosynthesis of siderophore group nonribosomal peptides
